Exchange reactions in Homo sapiens
Subsystem of ecModel_batch (SysBioChalmers/EnzymeConstrained_humanModels), a genome-scale metabolic model of Homo sapiens. It holds 569 reactions.
The model file names no subsystems; reactions are grouped by the subsystem or pathway that their identifiers have in BiGG, VMH, KEGG or MetaCyc, so a group may be only a fragment of its pathway.

Boundary reactions, extracellular, enters the system: benzo[a]pyrene; naphthalene; aflatoxin B1; trichloroethene; bromobenzene; 7,12-dimethylbenz[a]anthracene; 4-(n-nitrosomethylamino)-1-(3-pyridyl)-1-butanone; 1-nitronaphthalene; 1,1-dichloroethylene; 1,2-dibromoethane; chylomicron; VLDL; HDL; LDL; chylomicron remnant; VLDL remnant; HDL remnant; LDL remnant; propanoate; butyrate; valeric acid; hexanoic acid; heptylic acid; octanoic acid; nonanoic acid; decanoic acid; undecylic acid; NEFA blood pool in; glucose; linoleate; linolenate; phytanic acid; histidine; isoleucine; leucine; lysine; methionine; phenylalanine; threonine; tryptophan; valine; H2O; O2; alanine; asparagine; glutamine; tyrosine; cysteine; arginine; glycine; proline; serine; aspartate; glutamate; Pi; NH3; sulfate; urate; Fe2+; Na+; HCO3-; H+; zinc; K+; Ca2+; choline; glycerol; acetate; ornithine; sulfite; 4-aminobutyrate; dopamine; noradrenaline; 5-hydroxy-L-tryptophan; adrenaline; Fe3+; D-aspartate; D-alanine; ethanol; 5-formyl-THF; PNP; lactose; 1-methylnicotinamide; thiamin-P; thiamin-PPP; heme; dihydroneopterin; biotin; biocytin; heparan sulfate proteoglycan; keratan sulfate I; keratan sulfate I, degradation product 1; keratan sulfate II (core 2-linked); keratan sulfate II (core 4-linked); chondroitin sulfate A (GalNAc4S-GlcA) proteoglycan; chondroitin sulfate B - dermatan sulfate (IdoA2S-GalNAc4S) proteoglycan; chondroitin sulfate C (GalNAc6S-GlcA) proteoglycan; chondroitin sulfate D (GlcNAc6S-GlcA2S) proteoglycan; chondroitin sulfate E (GalNAc4,6diS-GlcA) proteoglycan; hyaluronate; hyaluronan biosynthesis, precursor 1; de-Fuc form of PA6; PA6; n2m2nmasn; estradiol-17beta 3-glucuronide; acetoacetate; pyruvate; (R)-3-hydroxybutanoate; L-lactate; D-lactate; mannose; fructose; galactose; ADP-ribose; nicotinate; riboflavin; pantothenate; folate; retinol; iodide; nitrite; chloride; alpha-tocopherol; alpha-tocotrienol; gamma-tocopherol; gamma-tocotrienol; ITP; dITP; ascorbate; thiamin; hydrogen-cyanide; homoserine; lepidimoide; leukotriene F4; oxalate; chitin-component; lipoic acid; glucosamine; selenate; 2-acetyl-1-alkyl-sn-glycero-3-phosphocholine; 1-organyl-2-lyso-sn-glycero-3-phosphocholine; citrulline; D-xylose; 10-formyl-THF; 10-formyl-THF-glu(5); 10-formyl-THF-glu(6); 10-formyl-THF-glu(7); calcidiol; 2-hydroxybutyrate; L-dopa.
Boundary reactions, extracellular, enters the system: cGMP; 5alpha-dihydrotestosterone-glucuronide; pentaglutamyl-folate(DHF); 5-methyl-THF; pentaglutamyl-folate(THF); hexaglutamyl-folate(DHF); hexaglutamyl-folate(THF); heptaglutamyl-folate(DHF); heptaglutamyl-folate(THF); acetone; N-acetylglucosamine; acetylcholine; adenine; adenosine; ADP; ADP-ribose-2-phosphate; etiocholan-3alpha-ol-17-one 3-glucuronide; 1-alkyl-2-lysoglycerol-3-phosphocholine; AKG; beta-alanine; AMP; androsterone-glucuronide; antipyrine; 20alpha-hydroxy-4-pregnen-3-one; aquacob(III)alamin; L-arabinose; bilirubin-bisglucuronoside; bilirubin-monoglucuronoside; bilirubin; cAMP; beta-carotene; cys-gly; cholate; glycocholate; taurocholate; glycochenodeoxycholate; taurochenodeoxycholate; cholesterol; citrate; CMP; coumarin; creatine; cytosine; L-carnitine; cortisol; cytidine; deoxycytidine; deoxyadenosine; deoxyguanosine; dehydroascorbic acid; dehydroepiandrosterone sulfate; dihydrofolate; digalactosylceramidesulfate; deoxyinosine; deoxyuridine; ebastine; 16-glucuronide-estriol; estrone-glucuronide; estrone 3-sulfate; formate; 6-deoxy-L-galactose; (5-L-glutamyl)-L-amino acid; GDP; betaine; GMP; GQ1b; guanosine; GSSG; GSH; GTP; guanine; H2O2; hypoxanthine; IDP; IMP; inositol; inosine; cystine; leukotriene A4; leukotriene B4; leukotriene C4; LTD4; leukotriene E4; limonene; maltose; maltotriose; NAD+; NADP+; nicotinamide; O2-; hydroxide; D-proline; prostaglandin D2; prostaglandin E1; prostaglandin E2; prostaglandin F2alpha; retinoate; D-serine; sphingosine-1-phosphate; serotonin; starch structure 1; starch structure 2; succinate; sucrose; D-tagatose; taurine; paclitaxel; thiocyanate; THF; thymine; thymidine; thyroxine; trehalose; triiodothyronine; testosterone glucuronide; UDP; UMP; uracil; urea; uridine; UTP; vitamin D2; vitamin D3; galactosylglycerol; maltodecaose; XTP; etiocholanolone; ADP-glucose; ADP-mannose; D-ribulose; creatinine; 4-nitrophenyl-phosphate; 5-L-gamma-glutamyl; D-glucitol; orotate; spermine dialdehyde; homovanillate; coproporphyrin I; coproporphyrin III; spermine.
Boundary reactions, extracellular, leaves the system: VLDL; HDL; LDL; chylomicron remnant; VLDL remnant; HDL remnant; LDL remnant; CO2; benzo[a]pyrene; naphthalene; aflatoxin B1; trichloroethene; bromobenzene; 7,12-dimethylbenz[a]anthracene; 4-(n-nitrosomethylamino)-1-(3-pyridyl)-1-butanone; 1-nitronaphthalene; 1,1-dichloroethylene; 1,2-dibromoethane; propanoate; butyrate; valeric acid; hexanoic acid; heptylic acid; octanoic acid; nonanoic acid; decanoic acid; undecylic acid; NEFA blood pool in; glucose; H2O; alanine; asparagine; glutamine; tyrosine; cysteine; arginine; glycine; proline; serine; aspartate; glutamate; Pi; NH3; sulfate; urate; Fe2+; Na+; HCO3-; H+; zinc; K+; Ca2+; choline; glycerol; acetate; ornithine; sulfite; 4-aminobutyrate; dopamine; noradrenaline; 5-hydroxy-L-tryptophan; adrenaline; Fe3+; D-aspartate; D-alanine; ethanol; 5-formyl-THF; PNP; lactose; 1-methylnicotinamide; thiamin-P; thiamin-PPP; heme; dihydroneopterin; biotin; biocytin; heparan sulfate proteoglycan; keratan sulfate I; keratan sulfate I, degradation product 1; keratan sulfate II (core 2-linked); keratan sulfate II (core 4-linked); chondroitin sulfate A (GalNAc4S-GlcA) proteoglycan; chondroitin sulfate B - dermatan sulfate (IdoA2S-GalNAc4S) proteoglycan; chondroitin sulfate C (GalNAc6S-GlcA) proteoglycan; chondroitin sulfate D (GlcNAc6S-GlcA2S) proteoglycan; chondroitin sulfate E (GalNAc4,6diS-GlcA) proteoglycan; hyaluronate; hyaluronan biosynthesis, precursor 1; de-Fuc form of PA6; PA6; n2m2nmasn; estradiol-17beta 3-glucuronide; acetoacetate; pyruvate; (R)-3-hydroxybutanoate; L-lactate; D-lactate; mannose; fructose; galactose; ADP-ribose; nicotinate; riboflavin; pantothenate; folate; retinol; iodide; nitrite; chloride; alpha-tocopherol; alpha-tocotrienol; gamma-tocopherol; gamma-tocotrienol; ITP; dITP; ascorbate; thiamin; hydrogen-cyanide; homoserine; lepidimoide; leukotriene F4; oxalate; chitin-component; lipoic acid; glucosamine; selenate; 2-acetyl-1-alkyl-sn-glycero-3-phosphocholine; 1-organyl-2-lyso-sn-glycero-3-phosphocholine; citrulline; D-xylose; 10-formyl-THF; 10-formyl-THF-glu(5); 10-formyl-THF-glu(6); 10-formyl-THF-glu(7); calcidiol; 2-hydroxybutyrate; L-dopa; cGMP; 5alpha-dihydrotestosterone-glucuronide; pentaglutamyl-folate(DHF); 5-methyl-THF; pentaglutamyl-folate(THF); hexaglutamyl-folate(DHF); hexaglutamyl-folate(THF); heptaglutamyl-folate(DHF); heptaglutamyl-folate(THF); acetone; N-acetylglucosamine; acetylcholine; adenine.
Boundary reactions, extracellular, leaves the system: adenosine; ADP; ADP-ribose-2-phosphate; etiocholan-3alpha-ol-17-one 3-glucuronide; 1-alkyl-2-lysoglycerol-3-phosphocholine; AKG; beta-alanine; AMP; androsterone-glucuronide; antipyrine; 20alpha-hydroxy-4-pregnen-3-one; aquacob(III)alamin; L-arabinose; bilirubin-bisglucuronoside; bilirubin-monoglucuronoside; bilirubin; cAMP; beta-carotene; cys-gly; cholate; glycocholate; taurocholate; glycochenodeoxycholate; taurochenodeoxycholate; cholesterol; citrate; CMP; coumarin; creatine; cytosine; L-carnitine; cortisol; cytidine; deoxycytidine; deoxyadenosine; deoxyguanosine; dehydroascorbic acid; dehydroepiandrosterone sulfate; dihydrofolate; digalactosylceramidesulfate; deoxyinosine; deoxyuridine; ebastine; 16-glucuronide-estriol; estrone-glucuronide; estrone 3-sulfate; formate; 6-deoxy-L-galactose; (5-L-glutamyl)-L-amino acid; GDP; betaine; GMP; GQ1b; guanosine; GSSG; GSH; GTP; guanine; H2O2; hypoxanthine; IDP; IMP; inositol; inosine; cystine; leukotriene A4; leukotriene B4; leukotriene C4; LTD4; leukotriene E4; limonene; maltose; maltotriose; NAD+; NADP+; nicotinamide; O2-; hydroxide; D-proline; prostaglandin D2; prostaglandin E1; prostaglandin E2; prostaglandin F2alpha; retinoate; D-serine; sphingosine-1-phosphate; serotonin; starch structure 1; starch structure 2; succinate; sucrose; D-tagatose; taurine; paclitaxel; thiocyanate; THF; thymine; thymidine; thyroxine; trehalose; triiodothyronine; testosterone glucuronide; UDP; UMP; uracil; urea; uridine; UTP; vitamin D2; vitamin D3; galactosylglycerol; maltodecaose; XTP; etiocholanolone; ADP-glucose; ADP-mannose; D-ribulose; creatinine; 4-nitrophenyl-phosphate; 5-L-gamma-glutamyl; D-glucitol; orotate; spermine dialdehyde; homovanillate; coproporphyrin I; coproporphyrin III; spermine.
Boundary reactions, lysosome, enters the system: cholesterol-ester pool.
Boundary reactions, lysosome, leaves the system: cholesterol-ester pool.